Cardiolipin Biosynthesis CL(a-15:0/i-19:0/23:0/25:0) (SMP0468898)

Organism: Homo sapiens
Category: Metabolite Pathway / Metabolic

Description:
Cardiolipin (CL) is an important component of the inner mitochondrial membrane where it constitutes about 20% of the total lipid composition. It is essential for the optimal function of numerous enzymes that are involved in mitochondrial energy metabolism (Wikipedia). Cardiolipin biosynthesis occurs mainly in the mitochondria, but there also exists an alternative synthesis route for CDP-diacylglycerol that takes place in the endoplasmic reticulum. This second route may supplement this pathway. All membrane-localized enzymes are coloured dark green in the image. First, dihydroxyacetone phosphate (or glycerone phosphate) from glycolysis is used by the cytosolic enzyme glycerol-3-phosphate dehydrogenase [NAD(+)] to synthesize sn-glycerol 3-phosphate. Second, the mitochondrial outer membrane enzyme glycerol-3-phosphate acyltransferase esterifies an acyl-group to the sn-1 position of sn-glycerol 3-phosphate to form 1-acyl-sn-glycerol 3-phosphate (lysophosphatidic acid or LPA). Third, the enzyme 1-acyl-sn-glycerol-3-phosphate acyltransferase converts LPA into phosphatidic acid (PA or 1,2-diacyl-sn-glycerol 3-phosphate) by esterifying an acyl-group to the sn-2 position of the glycerol backbone. PA is then transferred to the inner mitochondrial membrane to continue cardiolipin synthesis. Fourth, magnesium-dependent phosphatidate cytidylyltransferase catalyzes the conversion of PA into CDP-diacylglycerol. Fifth, CDP-diacylglycerol--glycerol-3-phosphate 3-phosphatidyltransferase synthesizes phosphatidylglycerophosphate (PGP). Sixth, phosphatidylglycerophosphatase and protein-tyrosine phosphatase dephosphorylates PGP to form phosphatidylglycerol (PG). Last, cardiolipin synthase catalyzes the synthesis of cardiolipin by transferring a phosphatidyl group from a second CDP-diacylglycerol to PG. It requires a divalent metal cation cofactor.

Reactions among these elements:
1. Dihydroxyacetone phosphate + NADH => Glycerol 3-phosphate + NAD; catalysed by Glycerol-3-phosphate dehydrogenase [NAD(+)], cytoplasmic (GPD1)

Proteins:
Glycerol-3-phosphate dehydrogenase [NAD(+)], cytoplasmic (GPD1, P21695); 1-Acyl-sn-glycerol-3-phosphate acyltransferase epsilon (AGPAT5, Q9NUQ2); Phosphatidate cytidylyltransferase 2 (CDS2, O95674); CDP-diacylglycerol--glycerol-3-phosphate 3-phosphatidyltransferase, mitochondrial (PGS1, Q32NB8); Phosphatidylglycerophosphatase and protein-tyrosine phosphatase 1 (PTPMT1, Q8WUK0); Cardiolipin synthase (CRLS1, Q9UJA2); Glycerol-3-phosphate acyltransferase

Genes in the diagram:
GPAM

Metabolites:
Anteisopentadecanoyl-CoA; CDP-DG(a-15:0/i-19:0); Coenzyme A; Cytidine monophosphate; Cytidine triphosphate; Dihydroxyacetone phosphate; Glycerol 3-phosphate; Hydrogen Ion; Isononadecanoyl-CoA; NAD; NADH; PG(16:0/16:0); Phosphate; Pyrophosphate; Water

References:
PMID 16678169, PMID 21173190, PMID 22409430, PMID 16460752, PMID 24549054, PMID 7772607, PMID 14702039, PMID 17974005